Cardiolipin Biosynthesis CL(18:2(9Z,12Z)/22:5(4Z,7Z,10Z,13Z,16Z)/18:1(9Z)/22:5(7Z,10Z,13Z,16Z,19Z)) (SMP0218562)

Organism: Homo sapiens
Category: Metabolic

Description:
Cardiolipin (CL) is an important component of the inner mitochondrial membrane where it constitutes about 20% of the total lipid composition. It is essential for the optimal function of numerous enzymes that are involved in mitochondrial energy metabolism (Wikipedia). Cardiolipin biosynthesis occurs mainly in the mitochondria, but there also exists an alternative synthesis route for CDP-diacylglycerol that takes place in the endoplasmic reticulum. This second route may supplement this pathway. All membrane-localized enzymes are coloured dark green in the image. First, dihydroxyacetone phosphate (or glycerone phosphate) from glycolysis is used by the cytosolic enzyme glycerol-3-phosphate dehydrogenase [NAD(+)] to synthesize sn-glycerol 3-phosphate. Second, the mitochondrial outer membrane enzyme glycerol-3-phosphate acyltransferase esterifies an acyl-group to the sn-1 position of sn-glycerol 3-phosphate to form 1-acyl-sn-glycerol 3-phosphate (lysophosphatidic acid or LPA). Third, the enzyme 1-acyl-sn-glycerol-3-phosphate acyltransferase converts LPA into phosphatidic acid (PA or 1,2-diacyl-sn-glycerol 3-phosphate) by esterifying an acyl-group to the sn-2 position of the glycerol backbone. PA is then transferred to the inner mitochondrial membrane to continue cardiolipin synthesis. Fourth, magnesium-dependent phosphatidate cytidylyltransferase catalyzes the conversion of PA into CDP-diacylglycerol. Fifth, CDP-diacylglycerol--glycerol-3-phosphate 3-phosphatidyltransferase synthesizes phosphatidylglycerophosphate (PGP). Sixth, phosphatidylglycerophosphatase and protein-tyrosine phosphatase dephosphorylates PGP to form phosphatidylglycerol (PG). Last, cardiolipin synthase catalyzes the synthesis of cardiolipin by transferring a phosphatidyl group from a second CDP-diacylglycerol to PG. It requires a divalent metal cation cofactor.

References:
PMID 16678169, PMID 21173190, PMID 22409430, PMID 16460752, PMID 24549054, PMID 7772607, PMID 14702039, PMID 17974005